592026.3 (emmamglass/ProbioticsAndWomensHealth): Glycolysis / Gluconeogenesis
Organism: Catonella morbi ATCC 51271
28 reactions and 38 genes.
The model file names no subsystems; reactions are grouped by the subsystem or pathway that their identifiers have in BiGG, VMH, KEGG or MetaCyc, so a group may be only a fragment of its pathway.
The model names genes by KEGG entries, such as adc:FOC79_03795. These are probably homologs, not this organism's own genes.

1. Protein-N(pai)-phosphohistidine:sugar N(pai)-phosphotransferase (rxn15363_c), EC 2.7.1.69
   Protein N-pros-phosphohistidine + ALPHA-D-GLUCOSE <=> Protein histidine + 6-O-phosphonato-alpha-D-glucopyranose  (cytosol)
   Genes: adc:FOC79_03795 or adc:FOC79_06865 or adc:FOC79_01535

2. Protein-N(pai)-phosphohistidine:sugar N(pai)-phosphotransferase (rxn06678_c), EC 2.7.1.69
   Salicin + Protein N-pros-phosphohistidine <=> Salicin-6P + Protein histidine  (cytosol)
   Genes: adc:FOC79_01535

3. Salicin 6-phosphate glucohydrolase (rxn03482_c), EC 3.2.1.86
   Salicin-6P + H2O <=> Saligenin + beta-D-Glucose 6-phosphate  (cytosol)
   Genes: adc:FOC79_02605

4. Glucokinase (rxn33404_c), EC 2.7.1.1, 2.7.1.2
   ATP + beta-D-Glucose <=> beta-D-Glucose 6-phosphate + ADP + H+  (cytosol)
   Genes: care:LT85_3322 or adc:FOC79_04790 or ljo:LJ_0195 or myl:C3E77_01360 or pmo:Pmob_0855 or mtim:DIR46_18485 or sale:EPH95_14870 or adc:FOC79_00055

5. Glucose-6-Phosphate Isomerase (rxn34220_c), EC 5.1.3.15, 5.3.1.9
   D-glucose-6-phosphate <=> beta-D-Glucose 6-phosphate  (cytosol)
   Genes: adc:FOC79_05525

6. Glucose-6-Phosphate Isomerase (rxn33486_c), EC 5.3.1.9
   beta-D-Glucose 6-phosphate <=> D-fructose-6-phosphate  (cytosol)
   Genes: adc:FOC79_05525

7. Arbutin 6-phosphate glucohydrolase (rxn03481_c), EC 3.2.1.86
   Arbutin-6P + H2O <=> Quinol + beta-D-Glucose 6-phosphate  (cytosol)
   Genes: adc:FOC79_02605

8. Protein-N(pai)-phosphohistidine:sugar N(pai)-phosphotransferase (rxn06860_c), EC 2.7.1.69
   Ursin + Protein N-pros-phosphohistidine <=> Arbutin-6P + Protein histidine  (cytosol)
   Genes: adc:FOC79_01535

9. ATP:alpha-D-glucose 6-phosphotransferase (rxn38359_c), EC 2.7.1.1, 2.7.1.2
   ATP + ALPHA-D-GLUCOSE <=> ADP + H+ + 6-O-phosphonato-alpha-D-glucopyranose  (cytosol)
   Genes: care:LT85_3322 or adc:FOC79_04790 or ljo:LJ_0195 or myl:C3E77_01360 or pmo:Pmob_0855 or mtim:DIR46_18485 or sale:EPH95_14870 or adc:FOC79_00055

10. RXN-6182 (rxn38399_c), EC 5.3.1.9
   6-O-phosphonato-alpha-D-glucopyranose <=> 6-O-phosphonato-beta-D-fructofuranose  (cytosol)
   Genes: adc:FOC79_05525

11. 6-phosphofructokinase (rxn38004_c), EC 2.7.1.11
   ATP + 6-O-phosphonato-beta-D-fructofuranose <=> 1,6-di-O-phosphonato-beta-D-fructofuranose + ADP + H+  (cytosol)
   Genes: adc:FOC79_08210

12. 2-Phospho-D-glycerate 2,3-phosphomutase (rxn35234_c), EC 5.4.2.1, 5.4.2.11, 5.4.2.12
   3-Phosphoglycerate <=> 2-Phospho-D-glycerate  (cytosol)
   Genes: ooe:OEOE_0088 or adc:FOC79_09290 or adc:FOC79_01370

13. 14-3-2-protein (rxn37953_c), EC 4.2.1.11
   2-Phospho-D-glycerate <=> H2O + Phosphoenolpyruvate  (cytosol)
   Genes: adc:FOC79_01365

14. ATP:pyruvate 2-O-phosphotransferase (rxn35242_c), EC 2.7.1.40
   ADP + Phosphoenolpyruvate + H+ <=> ATP + Pyruvate  (cytosol)
   Genes: adc:FOC79_08215

15. pyruvate dehydrogenase E1 component alpha subunit (rxn31361_c), EC 1.2.4.1, 2.2.1.6, 4.1.1.1
   Pyruvate + TPP + H+ => 2-Hydroxyethyl-ThPP + CO2  (cytosol)
   Genes: adc:FOC79_09470 or adc:FOC79_09475

16. 2-(alpha-Hydroxyethyl)thiamine diphosphate:lipoamide (rxn34254_c), EC 1.2.4.1
   Lipoamide + 2-Hydroxyethyl-ThPP <=> TPP + S-Acetyldihydrolipoamide  (cytosol)
   Genes: adc:FOC79_09470 or adc:FOC79_09475

17. DIHYDLIPACETRANS-RXN (rxn38077_c), EC 2.3.1.12
   Acetyl-CoA + Dihydrolipoamide <=> CoA + S-Acetyldihydrolipoamide  (cytosol)
   Genes: adc:FOC79_09465

18. (S)-Lactate:NAD+ oxidoreductase (rxn34240_c), EC 1.1.1.27
   L-Lactate + NAD <=> NADH + Pyruvate + H+  (cytosol)
   Genes: adc:FOC79_04535

19. Gtp:Oxaloacetate Carboxy-Lyase (Adding Gtp;Phosphoenolpyruvate-Forming) (rxn00305_c), EC 4.1.1.32
   Oxaloacetate + GTP <=> CO2 + GDP + Phosphoenolpyruvate  (cytosol)
   Genes: tbm:BK010_04020

20. Aldose 1-epimerase (rxn34185_c), EC 5.1.3.3
   D-Glucose <=> beta-D-Glucose  (cytosol)
   Genes: synp:Syn7502_02178 or adc:FOC79_05700

21. Acetyl-Coa Synthetase (rxn30338_c), EC 6.2.1.1
   ATP + CoA + Acetate => PPi + AMP + Acetyl-CoA + H+  (cytosol)
   Genes: llm:llmg_0627

22. Enzyme N6-(Dihydrolipoyl)Lysine:Nad+ Oxidoreductase; Dihydrolipoyl Dehydrogenase (rxn31329_c), EC 1.8.1.4
   Dihydrolipoamide-E + NAD <=> Enzyme N6-(lipoyl)lysine + NADH + H+  (cytosol)
   Genes: adc:FOC79_09460

23. Triosephosphate Isomerase (rxn33035_c), EC 5.3.1.1
   Glyceraldehyde3-phosphate <=> Glycerone-phosphate  (cytosol)
   Genes: adc:FOC79_02235 or adc:FOC79_01375

24. 3-PGK (rxn38257_c), EC 2.7.2.3
   ATP + 3-Phosphoglycerate <=> 1,3-Bisphospho-D-glycerate + ADP  (cytosol)
   Genes: dsd:GD606_04755 or adc:FOC79_01380

25. 3-phosphoglyceraldehyde dehydrogenase (rxn38113_c), EC 1.2.1.12, 1.2.1.59
   NAD + Phosphate + Glyceraldehyde3-phosphate <=> NADH + H+ + 1,3-Bisphospho-D-glycerate  (cytosol)
   Genes: adc:FOC79_01385

26. ALCOHOL-DEHYDROG-RXN (rxn38034_c), EC 1.1.1.1, 1.1.1.71
   Ethanol + NAD <=> NADH + H+ + Acetaldehyde  (cytosol)
   Genes: adc:FOC79_09025 or std:SPPN_10495 or adc:FOC79_06295

27. Itp:Oxaloacetate Carboxy-Lyase (Adding Itp; Phosphoenolpyruvate-Forming) (rxn00519_c), EC 4.1.1.32
   Oxaloacetate + ITP => CO2 + Phosphoenolpyruvate + IDP  (cytosol)
   Genes: tbm:BK010_04020

28. Phosphoglucomutase (rxn33867_c), EC 5.4.2.2, 5.4.2.5
   Glucose-1-phosphate <=> D-glucose-6-phosphate  (cytosol)
   Genes: adc:FOC79_03630 or salx:SALLE_v1c03860